One subsystem of Saccharomyces_cerevisiae_(baker's_yeast)_SEED_model (yw595/SEED), a genome-scale metabolic model of Saccharomyces cerevisiae: 10 reactions and 4 genes.
The model file names no subsystems; reactions are grouped by the subsystem or pathway that their identifiers have in BiGG, VMH, KEGG or MetaCyc, so a group may be only a fragment of its pathway.

1. Acetyl-CoA:carbon-dioxide ligase (ADP-forming), EC 6.4.1.2
   ATP + Acetyl-CoA + H2CO3 ⇌ ADP + Phosphate + H+ + Malonyl-CoA  (cytosol)
   Genes: ACC1 [YNR016C]

2. Acetyl-CoA:carbon-dioxide ligase (ADP-forming), EC 6.4.1.2
   ATP + Acetyl-CoA + H2CO3 ⇌ ADP + Phosphate + H+ + Malonyl-CoA  (cytosol)
   Genes: ACC1 [YNR016C]

3. malonyl-ACP:[acyl-carrier-protein] transferase, EC 2.3.1.39
   Malonyl-CoA + ACP ⇌ CoA + Malonyl-acyl-carrierprotein-  (cytosol)
   Genes: FAS1 [YKL182W] and FAS2 [YPL231W]

4. malonyl-ACP:[acyl-carrier-protein] transferase, EC 2.3.1.39
   Malonyl-CoA + ACP ⇌ CoA + Malonyl-acyl-carrierprotein-  (cytosol)
   Genes: FAS1 [YKL182W] and FAS2 [YPL231W]

5. Dodecanoyl-[acyl-carrier-protein] hydrolase, EC 3.1.2.21
   H2O + Dodecanoyl-ACP → H+ + ddca + ACP  (cytosol)
   Genes: FAS1 [YKL182W] and FAS2 [YPL231W]

6. acetyl-CoA:[acyl-carrier-protein] S-acetyltransferase, EC 2.3.1.180
   Acetyl-CoA + ACP ⇌ CoA + Acetyl-ACP  (cytosol)
   Genes: FAS1 [YKL182W] and FAS2 [YPL231W]

7. acetyl-CoA:[acyl-carrier-protein] S-acetyltransferase, EC 2.3.1.180
   Acetyl-CoA + ACP ⇌ CoA + Acetyl-ACP  (cytosol)
   Genes: FAS1 [YKL182W] and FAS2 [YPL231W]

8. fatty-acyl-ACP hydrolase, EC 3.1.2.14
   H2O + Myristoyl-ACP → H+ + Myristic acid + ACP  (cytosol)
   Genes: FAS1 [YKL182W] and FAS2 [YPL231W]

9. Palmitate:CoA ligase (AMP-forming), EC 6.2.1.3
   ATP + CoA + H+ + Palmitate → PPi + AMP + Palmitoyl-CoA  (cytosol)
   Genes: FAA1 [YOR317W]

10. Palmitate:CoA ligase (AMP-forming), EC 6.2.1.3
   ATP + CoA + H+ + Palmitate → PPi + AMP + Palmitoyl-CoA  (cytosol)
   Genes: FAA1 [YOR317W]

Subsystem: Fatty acid biosynthesis